SRR9206390.asm1 (Gibbons-Lab/2021_microbiome_course_data): Cofactor and Prosthetic Group Biosynthesis
Organism: an organism or community that the file does not name
128 reactions and 111 genes.
The model file names no subsystems; reactions are grouped by the subsystem or pathway that their identifiers have in BiGG, VMH, KEGG or MetaCyc, so a group may be only a fragment of its pathway.

1. 4-amino-4-deoxychorismate synthase, EC 2.6.1.85
   Chorismate + L-Glutamine -> 4-amino-4-deoxychorismate + L-Glutamate  (cytosol)
   Genes: k141_21_127 or k141_50_75 or k141_50_76 or (k141_21_127 and k141_50_75) or (k141_50_75 and k141_50_76)

2. 4-aminobenzoate synthase, EC 4.1.3.38
   4-amino-4-deoxychorismate -> 4-Aminobenzoate + H+ + Pyruvate  (cytosol)
   Genes: k141_21_127

3. Dihydropteroate synthase, EC 2.5.1.15
   4-Aminobenzoate + 6-hydroxymethyl-dihydropterin pyrophosphate -> Dihydropteroate + Diphosphate  (cytosol)
   Genes: k141_36_338

4. Dihydrofolate synthase, EC 6.3.2.12, 6.3.2.17
   ATP + Dihydropteroate + L-Glutamate -> ADP + 7,8-Dihydrofolate + H+ + Phosphate  (cytosol)
   Genes: k141_64_74

5. Dihydrofolate reductase, EC 1.5.1.3
   7,8-Dihydrofolate + H+ + NADPH <-> NADP+ + 5,6,7,8-Tetrahydrofolate  (cytosol)
   Genes: k141_23_149 or k141_23_150 or k141_4_17

6. 1-deoxy-D-xylulose 5-phosphate synthase, EC 2.2.1.7
   Glyceraldehyde 3-phosphate + H+ + Pyruvate -> CO2 + 1-deoxy-D-xylulose 5-phosphate  (cytosol)
   Genes: k141_16_16 or k141_41_44

7. 1-deoxy-D-xylulose reductoisomerase, EC 1.1.1.267
   1-deoxy-D-xylulose 5-phosphate + H+ + NADPH -> 2-C-methyl-D-erythritol 4-phosphate + NADP+  (cytosol)
   Genes: k141_23_183

8. 2-C-methyl-D-erythritol 4-phosphate cytidylyltransferase, EC 2.7.7.60
   2-C-methyl-D-erythritol 4-phosphate + CTP + H+ -> 4-(cytidine 5'-diphospho)-2-C-methyl-D-erythritol + Diphosphate  (cytosol)
   Genes: k141_30_82 or k141_44_7

9. 4-(cytidine 5'-diphospho)-2-C-methyl-D-erythritol kinase, EC 2.7.1.148
   4-(cytidine 5'-diphospho)-2-C-methyl-D-erythritol + ATP -> 2-phospho-4-(cytidine 5'-diphospho)-2-C-methyl-D-erythritol + ADP + H+  (cytosol)
   Genes: k141_50_154

10. 2-C-methyl-D-erythritol 2,4-cyclodiphosphate synthase, EC 4.6.1.12
   2-phospho-4-(cytidine 5'-diphospho)-2-C-methyl-D-erythritol -> 2-C-methyl-D-erythritol 2,4-cyclodiphosphate + CMP  (cytosol)
   Genes: k141_30_82

11. 2C-methyl-D-erythritol 2,4 cyclodiphosphate dehydratase
   2-C-methyl-D-erythritol 2,4-cyclodiphosphate + NADH -> 1-hydroxy-2-methyl-2-(E)-butenyl 4-diphosphate + H2O + NAD+  (cytosol)
   Genes: k141_38_37

12. 1-hydroxy-2-methyl-2-(E)-butenyl 4-diphosphate reductase (dmpp), EC 1.17.1.2
   1-hydroxy-2-methyl-2-(E)-butenyl 4-diphosphate + H+ + NADH -> Dimethylallyl diphosphate + H2O + NAD+  (cytosol)
   Genes: k141_23_137 or k141_43_120

13. Dimethylallyltranstransferase, EC 2.5.1.1
   Dimethylallyl diphosphate + Isopentenyl diphosphate -> Geranyl diphosphate + Diphosphate  (cytosol)
   Genes: k141_18_17 or k141_23_140

14. Geranyltranstransferase, EC 2.5.1.10
   Geranyl diphosphate + Isopentenyl diphosphate -> Farnesyl diphosphate + Diphosphate  (cytosol)
   Genes: k141_18_17 or k141_23_140 or k141_36_292

15. Octaprenyl pyrophosphate synthase, EC 2.5.1.90
   Farnesyl diphosphate + 5 Isopentenyl diphosphate -> All-trans-Octaprenyl diphosphate + 5 Diphosphate  (cytosol)
   Genes: k141_18_17

16. 1,4-dihydroxy-2-naphthoate octaprenyltransferase, EC 2.5.1.74
   1,4-Dihydroxy-2-naphthoate + H+ + All-trans-Octaprenyl diphosphate -> 2-Demethylmenaquinol 8 + CO2 + Diphosphate  (cytosol)
   Genes: k141_23_172

17. S-adenosylmethione:2-demthylmenaquinole methyltransferase (menaquinone 8), EC 2.1.1.163
   2-Demethylmenaquinol 8 + S-Adenosyl-L-methionine -> S-Adenosyl-L-homocysteine + H+ + Menaquinol 8  (cytosol)
   Genes: k141_27_19

18. Undecaprenyl diphosphate synthase, EC 2.5.1.31
   Farnesyl diphosphate + 8 Isopentenyl diphosphate + H+ -> 8 Diphosphate + Undecaprenyl diphosphate  (cytosol)
   Genes: k141_36_292 or (k141_18_17 and k141_36_292)

19. 1-hydroxy-2-methyl-2-(E)-butenyl 4-diphosphate reductase (ipdp), EC 1.17.1.2
   1-hydroxy-2-methyl-2-(E)-butenyl 4-diphosphate + H+ + NADH -> H2O + Isopentenyl diphosphate + NAD+  (cytosol)
   Genes: k141_23_137 or k141_43_120

20. Pyridoxine 5'-phosphate synthase
   1-deoxy-D-xylulose 5-phosphate + NAD+ + O-Phospho-4-hydroxy-L-threonine -> CO2 + 2 H2O + H+ + NADH + Pyridoxine 5'-phosphate + Phosphate  (cytosol)
   Genes: k141_43_85 or k141_44_2 or (k141_43_85 and k141_44_2)

21. Pyridoxine 5'-phosphate oxidase, EC 1.4.3.5
   O2 + Pyridoxine 5'-phosphate -> Hydrogen peroxide + Pyridoxal 5'-phosphate  (cytosol)
   Genes: k141_55_69

22. D-alanine transaminase
   D-Alanine + Pyridoxal 5'-phosphate -> Pyridoxamine 5'-phosphate + Pyruvate  (cytosol)
   Genes: k141_21_158

23. Pyridoxamine 5'-phosphate oxidase, EC 1.4.3.5
   H2O + O2 + Pyridoxamine 5'-phosphate -> Hydrogen peroxide + Ammonium + Pyridoxal 5'-phosphate  (cytosol)
   Genes: k141_55_69

24. Alanine transaminase
   L-Alanine + Pyridoxal 5'-phosphate -> Pyridoxamine 5'-phosphate + Pyruvate  (cytosol)
   Genes: k141_21_158

25. Pyridoxal 5-phosphate phosphatase, EC 3.1.3.74
   H2O + Pyridoxal 5'-phosphate -> Phosphate + Pyridoxal  (cytosol)
   Genes: k141_40_38

26. Pyridoxine 5-phosphate phosphatase, EC 3.1.3.74
   H2O + Pyridoxine 5'-phosphate -> Phosphate + Pyridoxine  (cytosol)
   Genes: k141_40_38

27. Pyridoxine kinase, EC 2.7.1.35
   ATP + Pyridoxine -> ADP + H+ + Pyridoxine 5'-phosphate  (cytosol)
   Genes: k141_23_270

28. Thiazole phosphate synthesis
   ATP + L-Cysteine + 1-deoxy-D-xylulose 5-phosphate + L-Tyrosine -> 4-Hydroxy-benzyl alcohol + 4-Methyl-5-(2-phosphoethyl)-thiazole + L-Alanine + AMP + CO2 + H2O + H+ + Diphosphate  (cytosol)
   Genes: k141_20_38 or k141_20_42 or k141_23_16 or k141_25_36 or (k141_20_38 and k141_25_36) or (k141_20_38 and k141_20_39 and k141_20_42) or (k141_20_38 and k141_20_39 and k141_20_42 and k141_20_44) or (k141_20_38 and k141_20_39 and k141_20_42 and k141_44_6)

29. Thiamine-phosphate diphosphorylase, EC 2.5.1.3
   2-Methyl-4-amino-5-hydroxymethylpyrimidine diphosphate + 4-Methyl-5-(2-phosphoethyl)-thiazole + H+ -> Diphosphate + Thiamin monophosphate  (cytosol)
   Genes: k141_20_43 or k141_21_109

30. Thiamine-phosphate kinase, EC 2.7.4.16
   ATP + Thiamin monophosphate -> ADP + Thiamine diphosphate  (cytosol)
   Genes: k141_23_367

31. 2-oxoglutarate decarboxylase, EC 4.1.1.71
   2-Oxoglutarate + H+ + Thiamine diphosphate -> CO2 + Succinate semialdehyde-thiamin diphosphate anion  (cytosol)
   Genes: k141_17_212

32. 2-succinyl-6-hydroxy-2,4-cyclohexadiene 1-carboxylate synthase
   Isochorismate + Succinate semialdehyde-thiamin diphosphate anion -> 2-Succinyl-6-hydroxy-2,4-cyclohexadiene-1-carboxylate + Pyruvate + Thiamine diphosphate  (cytosol)
   Genes: k141_17_212

33. O-succinylbenzoate-CoA synthase, EC 4.2.1.113
   2-Succinyl-6-hydroxy-2,4-cyclohexadiene-1-carboxylate -> H2O + O-Succinylbenzoate  (cytosol)

34. O-succinylbenzoate-CoA ligase, EC 6.2.1.26
   ATP + CoA + O-Succinylbenzoate -> AMP + Diphosphate + O-Succinylbenzoyl-CoA  (cytosol)
   Genes: k141_56_53

35. 1,4-dihydroxy-2-napthoyl-CoA synthase
   H+ + O-Succinylbenzoyl-CoA -> 1,4-dihydroxy-2-napthoyl-CoA + H2O  (cytosol)
   Genes: k141_17_214

36. 1,4-dihydroxy-2-napthoyl-CoA thioesterase
   1,4-dihydroxy-2-napthoyl-CoA + H2O -> CoA + 1,4-Dihydroxy-2-naphthoate + H+  (cytosol)
   Genes: k141_17_210

37. Naphthoate synthase, EC 4.1.3.36
   O-Succinylbenzoyl-CoA -> CoA + 1,4-Dihydroxy-2-naphthoate  (cytosol)
   Genes: k141_17_214

38. Thiamin pyrophosphatase, EC 3.6.1.-, 3.6.1.15
   H2O + Thiamine diphosphate -> H+ + Phosphate + Thiamin monophosphate  (cytosol)
   Genes: k141_62_50

39. 8-amino-7-oxononanoate synthase, EC 2.3.1.47
   L-Alanine + H+ + Pimeloyl-CoA <-> 8-Amino-7-oxononanoate + CO2 + CoA  (cytosol)
   Genes: k141_20_146 or k141_22_91 or k141_45_64 or k141_64_88

40. Adenosylmethionine-8-amino-7-oxononanoate transaminase, EC 2.6.1.62
   8-Amino-7-oxononanoate + S-Adenosyl-L-methionine <-> S-Adenosyl-4-methylthio-2-oxobutanoate + 7,8-Diaminononanoate  (cytosol)
   Genes: k141_45_65

41. Dethiobiotin synthase, EC 6.3.3.3
   ATP + CO2 + 7,8-Diaminononanoate -> ADP + Dethiobiotin + 3 H+ + Phosphate  (cytosol)
   Genes: k141_45_62

42. Biotin synthase (ala-L producing)
   L-Cysteine + Dethiobiotin <-> L-Alanine + Biotin + 2 H+  (cytosol)
   Genes: k141_45_65

43. Biotin synthase, EC 2.8.1.6
   Dethiobiotin + 2 Sulfur <-> Biotin + Hydrogen sulfide  (cytosol)
   Genes: k141_45_65

44. Biotin synthase, EC 2.8.1.6
   S-Adenosyl-L-methionine + Dethiobiotin + Sulfur -> Biotin + 5'-Deoxyadenosine + H+ + L-Methionine  (cytosol)
   Genes: k141_45_65

45. 5'-deoxyadenosine nuclosidase
   5'-Deoxyadenosine + H2O -> 5'-deoxyribose + Adenine  (cytosol)

46. DTBTST
   2 S-Adenosyl-L-methionine + Dethiobiotin + Sulfur -> Biotin + 2 5'-Deoxyadenosine + 2 L-Methionine  (cytosol)
   Genes: k141_45_65

47. Glutamyl-tRNA synthetase, EC 6.1.1.17, 6.1.1.24
   ATP + L-Glutamate + TRNA (Glu) -> AMP + L-Glutamyl-tRNA(Glu) + Diphosphate  (cytosol)
   Genes: k141_26_78 or k141_34_38

48. Glutamyl-tRNA reductase, EC 1.2.1.70
   L-Glutamyl-tRNA(Glu) + H+ + NADPH -> L-Glutamate 1-semialdehyde + NADP+ + TRNA (Glu)  (cytosol)

49. Glutamate-1-semialdehyde aminotransferase, EC 5.4.3.8
   L-Glutamate 1-semialdehyde <-> 5-Amino-4-oxopentanoate  (cytosol)

50. Porphobilinogen synthase, EC 4.2.1.24
   2 5-Amino-4-oxopentanoate -> 2 H2O + H+ + Porphobilinogen  (cytosol)

51. O-Phospho-4-hydroxy-L-threonine:2-oxoglutarate aminotransferase, EC 2.6.1.52
   L-Glutamate + 2-Oxo-3-hydroxy-4-phosphobutanoate <-> 2-Oxoglutarate + O-Phospho-4-hydroxy-L-threonine  (cytosol)
   Genes: k141_22_51

52. 2-succinyl-5-enolpyruvyl-6-hydroxy-3-cyclohexene-1-carboxylate synthase, EC 2.2.1.9
   2-Oxoglutarate + H+ + Isochorismate -> 2-succinyl-5-enolpyruvyl-6-hydroxy-3-cyclohexene-1-carboxylate + CO2  (cytosol)
   Genes: k141_17_212

53. 2-succinyl-6-hydroxy-2,4-cyclohexadiene 1-carboxylate synthase, EC 4.2.99.20
   2-succinyl-5-enolpyruvyl-6-hydroxy-3-cyclohexene-1-carboxylate -> 2-Succinyl-6-hydroxy-2,4-cyclohexadiene-1-carboxylate + Pyruvate  (cytosol)
   Genes: k141_17_212

54. 4-Hydroxy-L-threonine synthase, EC 4.2.3.1
   H2O + O-Phospho-4-hydroxy-L-threonine -> 4-Hydroxy-L-threonine + Phosphate  (cytosol)
   Genes: k141_36_202

55. 4-Hydroxy-L-threonine kinase, EC 2.7.1
   4-Hydroxy-L-threonine + ATP -> ADP + H+ + O-Phospho-4-hydroxy-L-threonine  (cytosol)

56. Adenosyl cobinamide kinase, EC 2.7.1.156
   Adenosyl cobinamide + ATP -> Adenosyl cobinamide phosphate + ADP + H+  (cytosol)
   Genes: k141_20_83

57. S-adenosylmethione:2-demethylmenaquinone methyltransferase
   2-Demethylmenaquinone 8 + S-Adenosyl-L-methionine -> S-Adenosyl-L-homocysteine + H+ + Menaquinone 8  (cytosol)
   Genes: k141_27_19

58. L-aspartate oxidase
   L-Aspartate + Menaquinone 8 -> H+ + Iminoaspartate + Menaquinol 8  (cytosol)
   Genes: k141_62_76

59. Quinolinate synthase, EC 2.5.1.72
   Dihydroxyacetone phosphate + Iminoaspartate -> 2 H2O + Phosphate + Quinolinate  (cytosol)
   Genes: k141_62_52

60. Nicotinate-nucleotide diphosphorylase (carboxylating), EC 2.4.2.19
   2 H+ + 5-Phospho-alpha-D-ribose 1-diphosphate + Quinolinate -> CO2 + Nicotinate D-ribonucleotide + Diphosphate  (cytosol)
   Genes: k141_55_54

61. 4-amino-2-methyl-5-phosphomethylpyrimidine synthetase
   5-amino-1-(5-phospho-D-ribosyl)imidazole + H2O + NAD+ -> 4-Amino-2-methyl-5-phosphomethylpyrimidine + 2 Formate + 3 H+ + NADH  (cytosol)
   Genes: k141_20_41

62. Phosphomethylpyrimidine kinase, EC 2.7.4.7
   4-Amino-2-methyl-5-phosphomethylpyrimidine + ATP -> 2-Methyl-4-amino-5-hydroxymethylpyrimidine diphosphate + ADP  (cytosol)
   Genes: k141_21_109 or k141_23_270

63. Aspartate 1-decarboxylase, EC 4.1.1.11, 4.1.1.15
   L-Aspartate + H+ -> Beta-Alanine + CO2  (cytosol)
   Genes: k141_36_341 or k141_43_152

64. Pantothenate synthase, EC 6.3.2.1
   Beta-Alanine + ATP + (R)-Pantoate -> AMP + H+ + (R)-Pantothenate + Diphosphate  (cytosol)
   Genes: k141_43_153

65. L-aspartate oxidase
   L-Aspartate + Ubiquinone-8 -> H+ + Iminoaspartate + Ubiquinol-8  (cytosol)
   Genes: k141_62_76

66. L-aspartate oxidase, EC 1.5.99
   L-Aspartate + Fumarate -> H+ + Iminoaspartate + Succinate  (cytosol)
   Genes: k141_62_76

67. L-aspartate oxidase, EC 1.4.3.16
   L-Aspartate + O2 -> Hydrogen peroxide + H+ + Iminoaspartate  (cytosol)
   Genes: k141_62_76

68. 6-carboxyhexanoate-CoA ligase, EC 6.2.1.14
   ATP + CoA + Pimelate -> AMP + Pimeloyl-CoA + Diphosphate  (cytosol)

69. 3,4-Dihydroxy-2-butanone-4-phosphate synthase, EC 4.1.99.12
   D-Ribulose 5-phosphate -> 3,4-dihydroxy-2-butanone 4-phosphate + Formate  (cytosol)
   Genes: k141_36_218 or k141_43_36

70. Riboflavin synthase, EC 2.5.1.78, 2.5.1.9
   4-(1-D-Ribitylamino)-5-aminouracil + 3,4-dihydroxy-2-butanone 4-phosphate -> 6,7-Dimethyl-8-(1-D-ribityl)lumazine + 2 H2O + Phosphate  (cytosol)
   Genes: k141_26_85 or k141_43_200 or (k141_26_85 and k141_43_200)

71. Riboflavin synthase, EC 2.5.1.9
   2 6,7-Dimethyl-8-(1-D-ribityl)lumazine -> 4-(1-D-Ribitylamino)-5-aminouracil + Riboflavin C17H20N4O6  (cytosol)
   Genes: k141_26_85 or k141_43_200 or (k141_26_85 and k141_43_200)

72. Riboflavin kinase, EC 2.7.1.26
   ATP + Riboflavin C17H20N4O6 -> ADP + FMN C17H19N4O9P + H+  (cytosol)
   Genes: k141_38_56

73. FMN adenylyltransferase, EC 2.7.7.2
   ATP + FMN C17H19N4O9P + H+ -> FAD + Diphosphate  (cytosol)
   Genes: k141_38_56

74. FMN reductase, EC 1.5.1.-, 1.5.1.38, 1.5.1.39
   FMN C17H19N4O9P + H+ + NADPH -> Reduced FMN + NADP+  (cytosol)
   Genes: k141_17_56 or k141_50_61

75. 2 3 dihydroxybenzoylserine hydrolase
   2,3-dihydroxybenzoylserine + H2O -> 2,3-Dihydroxybenzoate + L-Serine  (cytosol)

76. 2,3-dihydro-2,3-dihydroxybenzoate dehydrogenase, EC 1.3.1.28
   2,3-Dihydro-2,3-dihydroxybenzoate + NAD+ <-> 2,3-Dihydroxybenzoate + H+ + NADH  (cytosol)
   Genes: k141_4_17

77. 1-Deoxy-D-xylulose kinase, EC 2.7.1
   ATP + 1-deoxy-D-xylulose -> ADP + 1-deoxy-D-xylulose 5-phosphate + H+  (cytosol)
   Genes: k141_21_107

78. Erythrose 4-phosphate dehydrogenase, EC 1.2.1.72
   D-Erythrose 4-phosphate + H2O + NAD+ <-> 4-Phospho-D-erythronate + 2 H+ + NADH  (cytosol)
   Genes: k141_43_190

79. Erythronate 4-phosphate (4per) dehydrogenase, EC 1.1.1.290
   4-Phospho-D-erythronate + NAD+ <-> H+ + NADH + 2-Oxo-3-hydroxy-4-phosphobutanoate  (cytosol)
   Genes: k141_40_17 or k141_55_64

80. GDP diphosphokinase, EC 2.7.6.5
   ATP + GDP -> AMP + H+ + Guanosine 3',5'-bis(diphosphate)  (cytosol)
   Genes: k141_21_194 or k141_36_60

81. Guanosine-3',5'-bis(diphosphate) 3'-diphosphatase, EC 3.1.7.2
   H2O + Guanosine 3',5'-bis(diphosphate) -> GDP + Diphosphate  (cytosol)
   Genes: k141_36_60 or k141_43_115

82. Glutathione oxidoreductase, EC 1.8.1.7
   Oxidized glutathione + H+ + NADPH <-> 2 Reduced glutathione + NADP+  (cytosol)
   Genes: k141_36_238 or k141_55_32

83. Glutathione hydralase (periplasmic), EC 3.4.19.13
   Reduced glutathione + H2O -> Cys Gly + L-Glutamate  (periplasm)

84. GTP cyclohydrolase I, EC 3.5.4.16
   GTP + H2O -> 2-Amino-4-hydroxy-6-(erythro-1,2,3-trihydroxypropyl)dihydropteridine triphosphate + Formate + H+  (cytosol)
   Genes: k141_44_15

85. Dihydroneopterin triphosphate pyrophosphatase, EC 3.6.1.67
   2-Amino-4-hydroxy-6-(erythro-1,2,3-trihydroxypropyl)dihydropteridine triphosphate + H2O -> Dihydroneopterin monophosphate + H+ + Diphosphate  (cytosol)
   Genes: k141_17_22 or k141_22_37 or k141_64_123

86. Dihydroneopterin monophosphate dephosphorylase, EC 3.6.1.-
   Dihydroneopterin monophosphate + H2O -> Dihydroneopterin + Phosphate  (cytosol)
   Genes: k141_17_22 or k141_22_259 or k141_22_37

87. Dihydroneopterin aldolase reversible, EC 4.1.2.25
   Dihydroneopterin <-> 6-hydroxymethyl dihydropterin + Glycolaldehyde  (cytosol)
   Genes: k141_23_58 or k141_64_289

88. 6-hydroxymethyl-dihydropterin pyrophosphokinase, EC 2.7.6.3
   6-hydroxymethyl dihydropterin + ATP -> 6-hydroxymethyl-dihydropterin pyrophosphate + AMP + H+  (cytosol)
   Genes: k141_18_50 or k141_36_338

89. GTP cyclohydrolase II (25drapp), EC 3.5.4.25
   GTP + 3 H2O -> 2,5-Diamino-6-(ribosylamino)-4-(3H)-pyrimidinone 5'-phosphate + Formate + 2 H+ + Diphosphate  (cytosol)
   Genes: k141_36_218

90. Diaminohydroxyphosphoribosylaminopryrimidine deaminase (25drapp), EC 3.5.4.26
   2,5-Diamino-6-(ribosylamino)-4-(3H)-pyrimidinone 5'-phosphate + H2O + H+ -> 5-Amino-6-(5'-phosphoribosylamino)uracil + Ammonium  (cytosol)
   Genes: k141_36_290

91. 5-amino-6-(5-phosphoribosylamino)uracil reductase, EC 1.1.1.193
   5-Amino-6-(5'-phosphoribosylamino)uracil + H+ + NADPH -> 5-Amino-6-(5'-phosphoribitylamino)uracil + NADP+  (cytosol)
   Genes: k141_36_290

92. Pyrimidine phosphatase, EC 3.1.3.-, 3.1.3.104
   5-Amino-6-(5'-phosphoribitylamino)uracil + H2O -> 4-(1-D-Ribitylamino)-5-aminouracil + Phosphate  (cytosol)
   Genes: k141_43_168 or (k141_26_85 and k141_43_200)

93. GTP diphosphokinase, EC 2.7.6.5
   ATP + GTP -> AMP + Guanosine 3'-diphosphate 5'-triphosphate + H+  (cytosol)
   Genes: k141_21_194 or k141_36_60

94. Guanosine 3'-diphosphate 5'-triphosphate 3'-diphosphatase, EC 3.1.7.2
   Guanosine 3'-diphosphate 5'-triphosphate + H2O -> GTP + Diphosphate  (cytosol)
   Genes: k141_36_60 or k141_43_115

95. Hydroxyethylthiazole kinase, EC 2.7.1.50
   4-Methyl-5-(2-hydroxyethyl)-thiazole + ATP -> 4-Methyl-5-(2-phosphoethyl)-thiazole + ADP + H+  (cytosol)
   Genes: k141_20_43 or k141_23_16 or k141_44_6

96. Hydroxymethylpyrimidine kinase (ATP), EC 2.7.1.49
   4-Amino-5-hydroxymethyl-2-methylpyrimidine + ATP -> 4-Amino-2-methyl-5-phosphomethylpyrimidine + ADP + H+  (cytosol)
   Genes: k141_21_109

97. Isochorismate synthase, EC 5.4.4.2
   Chorismate <-> Isochorismate  (cytosol)
   Genes: k141_17_211 or k141_17_212

98. Isochorismatase, EC 3.3.2.1
   H2O + Isochorismate -> 2,3-Dihydro-2,3-dihydroxybenzoate + Pyruvate  (cytosol)

99. Lipoate-ATP adenylate transferase, EC 2.7.7.63, 6.3.1.20
   ATP + Lipoate + H+ -> Lipoyl-AMP + Diphosphate  (cytosol)
   Genes: k141_45_80

100. Lipoyl-adenylate protein ligase
   Lipoyl-AMP -> AMP + Lipoate (protein bound)  (cytosol)
   Genes: k141_45_80

101. 3-methyl-2-oxobutanoate hydroxymethyltransferase, EC 2.1.2.11
   3-Methyl-2-oxobutanoate + H2O + 5,10-Methylenetetrahydrofolate -> 2-Dehydropantoate + 5,6,7,8-Tetrahydrofolate  (cytosol)
   Genes: k141_21_197

102. 2-dehydropantoate 2-reductase, EC 1.1.1.169
   2-Dehydropantoate + H+ + NADPH -> NADP+ + (R)-Pantoate  (cytosol)
   Genes: k141_23_127

103. NAD diphosphatase, EC 3.6.1.22, 3.6.1.9
   H2O + NAD+ -> AMP + 2 H+ + NMN  (cytosol)
   Genes: k141_20_119 or k141_21_104 or k141_55_34

104. Nicotinamide-nucleotide adenylyltransferase, EC 2.7.7.1, 2.7.7.18
   ATP + H+ + NMN -> NAD+ + Diphosphate  (cytosol)
   Genes: k141_23_174

105. Nicotinamide-nucleotide amidase, EC 3.5.1.42
   H2O + NMN -> Ammonium + Nicotinate D-ribonucleotide  (cytosol)
   Genes: k141_20_91

106. NAD kinase, EC 2.7.1.23
   ATP + NAD+ -> ADP + H+ + NADP+  (cytosol)
   Genes: k141_44_1

107. NAD nucleosidase, EC 3.2.2.5, 3.2.2.6, 3.5.1.-
   H2O + NAD+ -> ADPribose + H+ + Nicotinamide  (cytosol)

108. NAD synthase (nh3), EC 6.3.1.5, 6.3.5.1
   ATP + Deamino-NAD+ + Ammonium -> AMP + H+ + NAD+ + Diphosphate  (cytosol)
   Genes: k141_64_227

109. Nicotinic acid mononucleotide pyrophosphorylase, EC 6.3.4.21
   ATP + H2O + Nicotinate + 5-Phospho-alpha-D-ribose 1-diphosphate -> ADP + Nicotinate D-ribonucleotide + Phosphate + Diphosphate  (cytosol)
   Genes: k141_23_327

110. Phosphopantothenate-cysteine ligase, EC 6.3.2.5
   D-4'-Phosphopantothenate + CTP + L-Cysteine -> N-((R)-4-Phosphopantothenoyl)-L-cysteine + CMP + H+ + Diphosphate  (cytosol)
   Genes: k141_64_79

111. Phosphopantothenoylcysteine decarboxylase, EC 4.1.1.36
   N-((R)-4-Phosphopantothenoyl)-L-cysteine + H+ -> CO2 + Pantetheine 4'-phosphate  (cytosol)
   Genes: k141_64_79

112. Pantetheine-phosphate adenylyltransferase, EC 2.7.7.3
   ATP + H+ + Pantetheine 4'-phosphate -> Dephospho-CoA + Diphosphate  (cytosol)
   Genes: k141_62_12

113. Dephospho-CoA kinase, EC 2.7.1.24
   ATP + Dephospho-CoA -> ADP + CoA + H+  (cytosol)
   Genes: k141_17_105

114. Pyridoxamine kinase, EC 2.7.1.35
   ATP + Pyridoxamine -> ADP + H+ + Pyridoxamine 5'-phosphate  (cytosol)
   Genes: k141_23_270

115. Ribosylnicotinamide kinase, EC 2.7.1.22
   ATP + N Ribosylnicotinamide -> ADP + H+ + NMN  (cytosol)

116. L threonine phosphate decarboxylase, EC 4.1.1.81
   H+ + L-Threonine O-3-phosphate -> D-1-Aminopropan-2-ol O-phosphate + CO2  (cytosol)
   Genes: k141_20_78

117. Tyrosine lyase, EC 4.1.99.19
   S-Adenosyl-L-methionine + NADPH + L-Tyrosine -> P-Cresol + 5'-Deoxyadenosine + Dehydroglycine + H+ + L-Methionine + NADP+  (cytosol)
   Genes: k141_20_42

118. Uroporphyrinogen-III synthase, EC 4.2.1.75
   Hydroxymethylbilane -> H2O + Uroporphyrinogen III  (cytosol)

119. Uroporphyrinogen methyltransferase, EC 2.1.1.107
   2 S-Adenosyl-L-methionine + Uroporphyrinogen III -> 2 S-Adenosyl-L-homocysteine + Dihydrosirohydrochlorin + H+  (cytosol)
   Genes: k141_20_52 or k141_21_172

120. Sirohydrochlorin dehydrogenase (NAD), EC 1.3.1.76
   Dihydrosirohydrochlorin + NAD+ -> H+ + NADH + Sirohydrochlorin  (cytosol)
   Genes: k141_20_52 or k141_21_172

121. Sirohydrochlorin ferrochelatase, EC 4.99.1.4
   Fe2+ + Sirohydrochlorin -> 3 H+ + Siroheme  (cytosol)
   Genes: k141_20_52 or k141_21_172

122. Uroporphyrinogen decarboxylase (uroporphyrinogen III), EC 4.1.1.37
   4 H+ + Uroporphyrinogen III -> 4 CO2 + Coproporphyrinogen III  (cytosol)

123. Coproporphyrinogen oxidase (O2 required), EC 1.3.3.3
   Coproporphyrinogen III + 2 H+ + O2 -> 2 CO2 + 2 H2O + Protoporphyrinogen IX  (cytosol)
   Genes: k141_22_176 or k141_23_41

124. Protoporphyrinogen oxidase (aerobic), EC 1.3.3.4
   1.5 O2 + Protoporphyrinogen IX -> 3 H2O + Protoporphyrin  (cytosol)
   Genes: k141_36_289

125. Ferrochelatase, EC 4.99.1.1
   Fe2+ + Protoporphyrin -> 2 H+ + Protoheme  (cytosol)
   Genes: k141_21_147

126. Oxygen Independent coproporphyrinogen-III oxidase, EC 1.3.98.3, 1.3.99.22
   2 S-Adenosyl-L-methionine + Coproporphyrinogen III -> 2 CO2 + 2 5'-Deoxyadenosine + 2 L-Methionine + Protoporphyrinogen IX  (cytosol)
   Genes: k141_22_138 or k141_22_176 or k141_23_41

127. Iron-sulfur cluster damage (peroxide, spontaneous)
   2 [4Fe-4S] iron-sulfur cluster + Hydrogen peroxide + 2 H+ -> 2 [3Fe-4S] damaged iron-sulfur cluster + 2 Iron (Fe3+) + 2 H2O  (cytosol)
   Genes: none (spontaneous)

128. Iron-sulfur cluster repair
   [3Fe-4S] damaged iron-sulfur cluster + Fe2+ -> [4Fe-4S] iron-sulfur cluster  (cytosol)
   Genes: k141_23_344

Genes: k141_36_202, k141_21_127, k141_50_75, k141_50_76, k141_20_83, k141_21_158, k141_45_65, k141_27_19, k141_20_41, k141_20_146, k141_22_91, k141_45_64, k141_64_88, k141_36_290, k141_36_341, k141_43_152, k141_62_76, k141_50_154, k141_22_176, k141_23_41, k141_22_138, k141_36_218, k141_43_36, k141_45_62, k141_4_17, k141_23_149, k141_23_150, k141_64_74, k141_23_172, k141_17_214, k141_17_210, k141_23_58, k141_64_289, k141_36_338, k141_18_17, k141_23_140, k141_23_137, k141_43_120, k141_17_22, k141_22_259, k141_22_37, k141_64_123, k141_17_105, k141_23_127, k141_23_183, k141_16_16, k141_41_44, k141_21_107, k141_43_190, k141_21_147, k141_23_344, k141_38_56, k141_17_56, k141_50_61, k141_21_194, k141_36_60, k141_43_115, k141_26_78, k141_34_38, k141_36_292, k141_36_238, k141_55_32, k141_44_15, k141_20_43, k141_23_16, k141_44_6, k141_21_109, k141_18_50, k141_17_211, k141_17_212, k141_45_80, k141_38_37, k141_30_82, k141_44_7, k141_21_197, k141_20_119, k141_21_104, k141_55_34, k141_44_1, k141_64_227, k141_23_327, k141_23_174, k141_20_91, k141_55_54, k141_22_51, k141_43_153, k141_55_69, k141_43_85, k141_44_2, k141_40_38, k141_40_17, k141_55_64, k141_43_168, k141_26_85, k141_43_200, k141_23_270, k141_64_79, k141_36_289, k141_62_12, k141_62_52, k141_20_52, k141_21_172, k141_56_53, k141_62_50, k141_20_78, k141_20_38, k141_20_42, k141_25_36, k141_20_39, k141_20_44, k141_23_367